Pseudomonas aeruginosa PAO1 SEED model (binfalse/BiVeS-SBML): Reactions with no subsystem (part 3 of 5)
Organism: Pseudomonas aeruginosa PAO1
767 reactions and 510 genes.

290. 1-octadec-7-enoyl-sn-glycerol 3-phosphate O-acyltransferase (n-C18:1) (rxn08089), EC 2.3.1.51
   Octadecenoyl-ACP + 1-octadec-11-enoyl-sn-glycerol 3-phosphate -> ACP + 1,2-dioctadec-11-enoyl-sn-glycerol 3-phosphate  (cytosol)
   Genes: peg.2537

291. CDP-diacylglycerol synthetase (n-C18:1) (rxn08312), EC 2.7.7.41
   CTP + 1,2-dioctadec-11-enoyl-sn-glycerol 3-phosphate <-> PPi + CDP-1,2-dioctadec-11-enoylglycerol  (cytosol)
   Genes: peg.3651

292. Phosphatidylserine syntase (n-C18:1) (rxn09211), EC 2.7.8.8
   DL-Serine_C3H7NO3 + CDP-1,2-dioctadec-11-enoylglycerol -> CMP + H+ + phosphatidylserine dioctadec-11-enoyl  (cytosol)
   Genes: peg.4691

293. Phosphatidylserine decarboxylase (n-C18:1) (rxn09203), EC 4.1.1.65
   2 H+ + phosphatidylserine dioctadec-11-enoyl <-> CO2 + phosphatidylethanolamine dioctadec-11-enoyl  (cytosol)
   Genes: peg.4954

294. diacylglycerol kinase (n-C18:1) (rxn08300), EC 2.7.1.107
   ATP + 1,2-Diacyl-sn-glycerol dioctadec-11-enoyl <-> ADP + 1,2-dioctadec-11-enoyl-sn-glycerol 3-phosphate  (cytosol)
   Genes: peg.3603

295. Lysophospholipase L1 (2-acylglycerophosphoglycerol, n-C18:1) (periplasm) (rxn08816), EC 3.1.1.5
   H2O + 1-Acyl-sn-glycero-3-phosphoglycerol octadec-11-enoyl <-> H+ + Glycerophosphoglycerol + octadecenoate  (cytosol)
   Genes: (peg.309) or (peg.3301)

296. Lysophospholipase L1 (2-acylglycerophosphoglycerol, n-C16:1) (periplasm) (rxn08814), EC 3.1.1.5
   H2O + 1-Acyl-sn-glycero-3-phosphoglycerol hexadec-9-enoyl <-> H+ + Glycerophosphoglycerol + hexadecenoate  (cytosol)
   Genes: (peg.309) or (peg.3301)

297. Lysophospholipase L2 (2-acylglycerophosphoglycerol, n-C12:0) (rxn08845), EC 3.1.1.5
   H2O + 2-Acyl-sn-glycero-3-phosphoglycerol dodecanoyl <-> H+ + ddca + Glycerophosphoglycerol  (cytosol)
   Genes: (peg.309) or (peg.3301)

298. Lysophospholipase L2 (2-acylglycerophosphoethanolamine, n-C12:0) (rxn08838), EC 3.1.1.5
   H2O + 2-Acyl-sn-glycero-3-phosphoethanolamine dodecanoyl <-> H+ + Glycerophosphoethanolamine + ddca  (cytosol)
   Genes: (peg.309) or (peg.3301)

299. Lysophospholipase L2 (2-acylglycerophosphoethanolamine, n-C16:0) (rxn08841), EC 3.1.1.5
   H2O + 2-Acyl-sn-glycero-3-phosphoethanolamine (n-C16:0) <-> H+ + Palmitate + Glycerophosphoethanolamine  (cytosol)
   Genes: (peg.309) or (peg.3301)

300. Hexadecanoate transport via proton symport (rxn10162)
   H+ [extracellular space] + Palmitate [extracellular space] <-> H+ [cytosol] + Palmitate [cytosol]
   Genes: (peg.1289) or (peg.1765) or (peg.4589)

301. Lysophospholipase L2 (2-acylglycerophosphoglycerol, n-C16:0) (rxn08848), EC 3.1.1.5
   H2O + 2-Acyl-sn-glycero-3-phosphoglycerol hexadecanoyl <-> H+ + Palmitate + Glycerophosphoglycerol  (cytosol)
   Genes: (peg.309) or (peg.3301)

302. Lysophospholipase L2 (2-acylglycerophosphoglycerol, n-C16:1) (rxn08849), EC 3.1.1.5
   H2O + 2-Acyl-sn-glycero-3-phosphoglycerol hexadec-9-enoyl <-> H+ + Glycerophosphoglycerol + hexadecenoate  (cytosol)
   Genes: (peg.309) or (peg.3301)

303. Lysophospholipase L2 (2-acylglycerophosphoglycerol, n-C14:1) (rxn08847), EC 3.1.1.5
   H2O + 2-Acyl-sn-glycero-3-phosphoglycerol tetradec-7-enoyl <-> H+ + Glycerophosphoglycerol + tetradecenoate  (cytosol)
   Genes: (peg.309) or (peg.3301)

304. Lysophospholipase L1 (2-acylglycerophosphoglycerol, n-C14:1) (periplasm) (rxn08812), EC 3.1.1.5
   H2O + 1-Acyl-sn-glycero-3-phosphoglycerol tetradec-7-enoyl <-> H+ + Glycerophosphoglycerol + tetradecenoate  (cytosol)
   Genes: (peg.309) or (peg.3301)

305. Lysophospholipase L1 (2-acylglycerophosphoglycerol, n-C14:0) (periplasm) (rxn08811), EC 3.1.1.5
   H2O + 1-Acyl-sn-glycero-3-phosphoglycerol tetradecanoyl <-> H+ + Glycerophosphoglycerol + Myristic acid  (cytosol)
   Genes: (peg.309) or (peg.3301)

306. Lysophospholipase L1 (2-acylglycerophosphoglycerol, n-C180) (periplasm) (rxn10370), EC 3.1.1.5
   H2O + 1-Acyl-sn-glycero-3-phosphoglycerol octadecanoyl <-> H+ + Glycerophosphoglycerol + ocdca_C18H35O2  (cytosol)
   Genes: (peg.309) or (peg.3301)

307. Lysophospholipase L1 (2-acylglycerophosphoglycerol, n-C18:0) (periplasm) (rxn08815), EC 3.1.1.5
   H2O + 1-Acyl-sn-glycero-3-phosphoglycerol octadecanoyl <-> H+ + ocdca + Glycerophosphoglycerol  (cytosol)
   Genes: (peg.309) or (peg.3301)

308. Octadecanoate transport via proton symport (rxn10161)
   H+ [extracellular space] + ocdca [extracellular space] <-> H+ [cytosol] + ocdca [cytosol]
   Genes: (peg.1289) or (peg.1765) or (peg.4589)

309. fatty-acid--CoA ligase (octadecanoate) (rxn09449), EC 6.2.1.3
   ATP + CoA + H+ + ocdca -> PPi + AMP + strcoa  (cytosol)
   Genes: (peg.1618) or (peg.2557) or (peg.3299 and peg.3300) or (peg.3859)

310. Lysophospholipase L2 (2-acylglycerophosphoethanolamine, n-C18:0) (rxn08843), EC 3.1.1.5
   H2O + 2-Acyl-sn-glycero-3-phosphoethanolamine (n-C18:0) <-> H+ + Glycerophosphoethanolamine + ocdca  (cytosol)
   Genes: (peg.309) or (peg.3301)

311. Lysophospholipase L1 (2-acylglycerophosphoethanolamine, n-C14:0) (periplasm) (rxn08804), EC 3.1.1.5
   H2O + 1-Acyl-sn-glycero-3-phosphoethanolamine tetradecanoyl <-> H+ + Glycerophosphoethanolamine + Myristic acid  (cytosol)
   Genes: (peg.309) or (peg.3301)

312. Lysophospholipase L2 (2-acylglycerophosphoethanolamine, n-C14:0) (rxn08839), EC 3.1.1.5
   H2O + 2-Acyl-sn-glycero-3-phosphoethanolamine tetradecanoyl <-> H+ + Glycerophosphoethanolamine + Myristic acid  (cytosol)
   Genes: (peg.309) or (peg.3301)

313. fatty-acid--CoA ligase (tetradecanoate) (rxn05736), EC 6.2.1.3
   ATP + CoA + H+ + Myristic acid -> PPi + AMP + Myristoyl-CoA  (cytosol)
   Genes: (peg.1618) or (peg.2557) or (peg.3299 and peg.3300) or (peg.3859)

314. Lysophospholipase L2 (2-acylglycerophosphoglycerol, n-C14:0) (rxn08846), EC 3.1.1.5
   H2O + 2-Acyl-sn-glycero-3-phosphoglycerol tetradecanoyl <-> H+ + Glycerophosphoglycerol + Myristic acid  (cytosol)
   Genes: (peg.309) or (peg.3301)

315. Lysophospholipase L2 (2-acylglycerophosphoglycerol, n-C18:0) (rxn08850), EC 3.1.1.5
   H2O + 2-Acyl-sn-glycero-3-phosphoglycerol octadecanoyl <-> H+ + ocdca + Glycerophosphoglycerol  (cytosol)
   Genes: (peg.309) or (peg.3301)

316. Tetradecanoate transport via proton symport (rxn10163)
   H+ [extracellular space] + Myristic acid [extracellular space] <-> H+ [cytosol] + Myristic acid [cytosol]
   Genes: (peg.1289) or (peg.1765) or (peg.4589)

317. fatty-acid--CoA ligase (hexadecenoate), peroxisomal (rxn09450), EC 6.2.1.3
   ATP + CoA + H+ + hexadecenoate -> PPi + AMP + Hexadecenoyl-CoA  (cytosol)
   Genes: (peg.1618) or (peg.2557) or (peg.3299 and peg.3300) or (peg.3859)

318. fatty-acid--CoA ligase (octadecenoate) (rxn09448), EC 6.2.1.3
   ATP + CoA + H+ + octadecenoate -> PPi + AMP + Octadecenoyl-CoA  (cytosol)
   Genes: (peg.1618) or (peg.2557) or (peg.3299 and peg.3300) or (peg.3859)

319. 4-methyl-3-oxo-hexanoyl-ACP:NADP+ oxidoreductase (rxn05360), EC 1.1.1.0
   NADPH + H+ + 4-methyl-3-oxo-hexanoyl-ACP <-> NADP + 4-methyl-3-hydroxy-hexanoyl-ACP  (cytosol)
   Genes: peg.2967

320. 4-methyl-3-hydroxy-hexanoyl-ACP hydro-lyase (rxn05361), EC 4.2.1.0
   4-methyl-3-hydroxy-hexanoyl-ACP <-> H2O + 4-methyl-trans-hex-2-enoyl-ACP  (cytosol)
   Genes: peg.3645

321. 4-methyl-trans-hex-2-enoyl-ACP:NAD+ oxidoreductase (A-specific) (rxn05433), EC 1.3.1.0
   NADH + H+ + 4-methyl-trans-hex-2-enoyl-ACP -> NAD + 4-methyl-hexanoyl-ACP  (cytosol)
   Genes: peg.1807

322. 4-methyl-hexanoyl-ACP:malonyl-[acyl-carrier-protein] C-acyltransferase (decarboxylating) (rxn05363), EC 2.3.1.0
   H+ + Malonyl-acyl-carrierprotein- + 4-methyl-hexanoyl-ACP -> CO2 + ACP + 6-methyl-3-oxo-octanoyl-ACP  (cytosol)
   Genes: peg.2965

323. 6-methyl-3-oxo-octanoyl-ACP:NADP+ oxidoreductase (rxn05364), EC 1.1.1.0
   NADPH + H+ + 6-methyl-3-oxo-octanoyl-ACP <-> NADP + 6-methyl-3-hydroxy-octanoyl-ACP  (cytosol)
   Genes: peg.2967

324. 6-methyl-3-hydroxy-octanoyl-ACP hydro-lyase (rxn05365), EC 4.2.1.0
   6-methyl-3-hydroxy-octanoyl-ACP <-> H2O + 6-methyl-trans-oct-2-enoyl-ACP  (cytosol)
   Genes: peg.3645

325. 6-methyl-trans-oct-2-enoyl-ACP:NAD+ oxidoreductase (A-specific) (rxn05434), EC 1.3.1.0
   NADH + H+ + 6-methyl-trans-oct-2-enoyl-ACP -> NAD + 6-methyl-octanoyl-ACP  (cytosol)
   Genes: peg.1807

326. 6-methyl-octanoyl-ACP:malonyl-[acyl-carrier-protein] C-acyltransferase (decarboxylating) (rxn05367), EC 2.3.1.0
   H+ + Malonyl-acyl-carrierprotein- + 6-methyl-octanoyl-ACP -> CO2 + ACP + 8-methyl-3-oxo-decanoyl-ACP  (cytosol)
   Genes: peg.2965

327. 8-methyl-3-oxo-decanoyl-ACP:NADP+ oxidoreductase (rxn05368), EC 1.1.1.0
   NADPH + H+ + 8-methyl-3-oxo-decanoyl-ACP <-> NADP + 8-methyl-3-hydroxy-decanoyl-ACP  (cytosol)
   Genes: peg.2967

328. 8-methyl-3-hydroxy-decanoyl-ACP hydro-lyase (rxn05369), EC 4.2.1.0
   8-methyl-3-hydroxy-decanoyl-ACP <-> H2O + 8-methyl-trans-dec-2-enoyl-ACP  (cytosol)
   Genes: peg.3645

329. 8-methyl-trans-dec-2-enoyl-ACP:NAD+ oxidoreductase (A-specific) (rxn05435), EC 1.3.1.0
   NADH + H+ + 8-methyl-trans-dec-2-enoyl-ACP -> NAD + 8-methyl-decanoyl-ACP  (cytosol)
   Genes: peg.1807

330. 8-methyl-decanoyl-ACP:malonyl-[acyl-carrier-protein] C-acyltransferase (decarboxylating) (rxn05371), EC 2.3.1.0
   H+ + Malonyl-acyl-carrierprotein- + 8-methyl-decanoyl-ACP -> CO2 + ACP + 10-methyl-3-oxo-dodecanoyl-ACP  (cytosol)
   Genes: peg.2965

331. 10-methyl-3-oxo-dodecanoyl-ACP:NADP+ oxidoreductase (rxn05372), EC 1.1.1.0
   NADPH + H+ + 10-methyl-3-oxo-dodecanoyl-ACP <-> NADP + 10-methyl-3-hydroxy-dodecanoyl-ACP  (cytosol)
   Genes: peg.2967

332. 10-methyl-3-hydroxy-dodecanoyl-ACP hydro-lyase (rxn05373), EC 4.2.1.0
   10-methyl-3-hydroxy-dodecanoyl-ACP <-> H2O + 10-methyl-trans-dodec-2-enoyl-ACP  (cytosol)
   Genes: peg.3645

333. 10-methyl-trans-dodec-2-enoyl-ACP:NAD+ oxidoreductase (A-specific) (rxn05436), EC 1.3.1.0
   NADH + H+ + 10-methyl-trans-dodec-2-enoyl-ACP -> NAD + 10-methyl-dodecanoyl-ACP  (cytosol)
   Genes: peg.1807

334. 10-methyl-dodecanoyl-ACP:malonyl-[acyl-carrier-protein] C-acyltransferase (decarboxylating) (rxn05375), EC 2.3.1.0
   H+ + Malonyl-acyl-carrierprotein- + 10-methyl-dodecanoyl-ACP -> CO2 + ACP + 12-methyl-3-oxo-tetra-decanoyl-ACP  (cytosol)
   Genes: peg.2965

335. 12-methyl-3-oxo-tetra-decanoyl-ACP:NADP+ oxidoreductase (rxn05376), EC 1.1.1.0
   NADPH + H+ + 12-methyl-3-oxo-tetra-decanoyl-ACP <-> NADP + 12-methyl-3-hydroxy-tetra-decanoyl-ACP  (cytosol)
   Genes: peg.2967

336. 12-methyl-3-hydroxy-tetra-decanoyl-ACP hydro-lyase (rxn05377), EC 4.2.1.0
   12-methyl-3-hydroxy-tetra-decanoyl-ACP <-> H2O + 12-methyl-trans-tetra-dec-2-enoyl-ACP  (cytosol)
   Genes: peg.3645

337. 12-methyl-trans-tetra-dec-2-enoyl-ACP:NAD+ oxidoreductase (A-specific) (rxn05437), EC 1.3.1.0
   NADH + H+ + 12-methyl-trans-tetra-dec-2-enoyl-ACP -> NAD + 12-methyl-tetra-decanoyl-ACP  (cytosol)
   Genes: peg.1807

338. 12-methyl-tetra-decanoyl-ACP:malonyl-[acyl-carrier-protein] C-acyltransferase (decarboxylating) (rxn05379), EC 2.3.1.0
   H+ + Malonyl-acyl-carrierprotein- + 12-methyl-tetra-decanoyl-ACP -> CO2 + ACP + 14-methyl-3-oxo-hexa-decanoyl-ACP  (cytosol)
   Genes: peg.2965

339. 14-methyl-3-oxo-hexa-decanoyl-ACP:NADP+ oxidoreductase (rxn05380), EC 1.1.1.0
   NADPH + H+ + 14-methyl-3-oxo-hexa-decanoyl-ACP <-> NADP + 14-methyl-3-hydroxy-hexa-decanoyl-ACP  (cytosol)
   Genes: peg.2967

340. 14-methyl-3-hydroxy-hexa-decanoyl-ACP hydro-lyase (rxn05381), EC 4.2.1.0
   14-methyl-3-hydroxy-hexa-decanoyl-ACP <-> H2O + 14-methyl-trans-hexa-dec-2-enoyl-ACP  (cytosol)
   Genes: peg.3645

341. 14-methyl-trans-hexa-dec-2-enoyl-ACP:NAD+ oxidoreductase (A-specific) (rxn05438), EC 1.3.1.0
   NADH + H+ + 14-methyl-trans-hexa-dec-2-enoyl-ACP -> NAD + 14-methyl-hexa-decanoyl-ACP  (cytosol)
   Genes: peg.1807

342. palmitoyl-1-acylglycerol-3-phosphate O-acyltransferase (rxn10211), EC 2.3.1.51
   Palmitoyl-CoA + 1-hexadecanoyl-sn-glycerol 3-phosphate -> CoA + 1,2-dihexadecanoyl-sn-glycerol 3-phosphate  (cytosol)
   Genes: peg.2537

343. diacylglycerol kinase (n-C16:0) (rxn08297), EC 2.7.1.107
   ATP + 1,2-Diacyl-sn-glycerol dihexadecanoyl <-> ADP + 1,2-dihexadecanoyl-sn-glycerol 3-phosphate  (cytosol)
   Genes: peg.3603

344. CDP-diacylglycerol synthetase (n-C16:0) (rxn08309), EC 2.7.7.41
   CTP + 1,2-dihexadecanoyl-sn-glycerol 3-phosphate <-> PPi + CDP-1,2-dihexadecanoylglycerol  (cytosol)
   Genes: peg.3651

345. Phosphatidylserine syntase (n-C16:0) (rxn09208), EC 2.7.8.8
   DL-Serine_C3H7NO3 + CDP-1,2-dihexadecanoylglycerol -> CMP + H+ + phosphatidylserine dihexadecanoyl  (cytosol)
   Genes: peg.4691

346. Phosphatidylserine decarboxylase (n-C16:0) (rxn09200), EC 4.1.1.65
   2 H+ + phosphatidylserine dihexadecanoyl <-> CO2 + phosphatidylethanolamine dihexadecanoyl  (cytosol)
   Genes: peg.4954

347. 1-hexadecanoyl-sn-glycerol 3-phosphate O-acyltransferase (n-C16:0) (rxn08086), EC 2.3.1.51
   Palmitoyl-ACP + 1-hexadecanoyl-sn-glycerol 3-phosphate -> ACP + 1,2-dihexadecanoyl-sn-glycerol 3-phosphate  (cytosol)
   Genes: peg.2537

348. 1-tetradecanoyl-sn-glycerol 3-phosphate O-acyltransferase (n-C14:0) (rxn08084), EC 2.3.1.51
   Myristoyl-ACP + 1-tetradecanoyl-sn-glycerol 3-phosphate -> ACP + 1,2-ditetradecanoyl-sn-glycerol 3-phosphate  (cytosol)
   Genes: peg.2537

349. 5-methyl-3-oxo-hexanoyl-ACP:NADP+ oxidoreductase (rxn05385), EC 1.1.1.0
   NADPH + H+ + 5-methyl-3-oxo-hexanoyl-ACP <-> NADP + 5-methyl-3-hydroxy-hexanoyl-ACP  (cytosol)
   Genes: peg.2967

350. 5-methyl-3-hydroxy-hexanoyl-ACP hydro-lyase (rxn05386), EC 4.2.1.0
   5-methyl-3-hydroxy-hexanoyl-ACP <-> H2O + 5-methyl-trans-hex-2-enoyl-ACP  (cytosol)
   Genes: peg.3645

351. 5-methyl-trans-hex-2-enoyl-ACP:NAD+ oxidoreductase (A-specific) (rxn05439), EC 1.3.1.0
   NADH + H+ + 5-methyl-trans-hex-2-enoyl-ACP -> NAD + 5-methyl-hexanoyl-ACP  (cytosol)
   Genes: peg.1807

352. 5-methyl-hexanoyl-ACP:malonyl-[acyl-carrier-protein] C-acyltransferase (decarboxylating) (rxn05388), EC 2.3.1.0
   H+ + Malonyl-acyl-carrierprotein- + 5-methyl-hexanoyl-ACP -> CO2 + ACP + 7-methyl-3-oxo-octanoyl-ACP  (cytosol)
   Genes: peg.2965

353. 7-methyl-3-oxo-octanoyl-ACP:NADP+ oxidoreductase (rxn05389), EC 1.1.1.0
   NADPH + H+ + 7-methyl-3-oxo-octanoyl-ACP <-> NADP + 7-methyl-3-hydroxy-octanoyl-ACP  (cytosol)
   Genes: peg.2967

354. 7-methyl-3-hydroxy-octanoyl-ACP hydro-lyase (rxn05390), EC 4.2.1.0
   7-methyl-3-hydroxy-octanoyl-ACP <-> H2O + 7-methyl-trans-oct-2-enoyl-ACP  (cytosol)
   Genes: peg.3645

355. 7-methyl-trans-oct-2-enoyl-ACP:NAD+ oxidoreductase (A-specific) (rxn05440), EC 1.3.1.0
   NADH + H+ + 7-methyl-trans-oct-2-enoyl-ACP -> NAD + 7-methyl-octanoyl-ACP  (cytosol)
   Genes: peg.1807

356. 7-methyl-octanoyl-ACP:malonyl-[acyl-carrier-protein] C-acyltransferase (decarboxylating) (rxn05392), EC 2.3.1.0
   H+ + Malonyl-acyl-carrierprotein- + 7-methyl-octanoyl-ACP -> CO2 + ACP + 9-methyl-3-oxo-decanoyl-ACP  (cytosol)
   Genes: peg.2965

357. 9-methyl-3-oxo-decanoyl-ACP:NADP+ oxidoreductase (rxn05393), EC 1.1.1.0
   NADPH + H+ + 9-methyl-3-oxo-decanoyl-ACP <-> NADP + 9-methyl-3-hydroxy-decanoyl-ACP  (cytosol)
   Genes: peg.2967

358. 9-methyl-3-hydroxy-decanoyl-ACP hydro-lyase (rxn05394), EC 4.2.1.0
   9-methyl-3-hydroxy-decanoyl-ACP <-> H2O + 9-methyl-trans-dec-2-enoyl-ACP  (cytosol)
   Genes: peg.3645

359. 9-methyl-trans-dec-2-enoyl-ACP:NAD+ oxidoreductase (A-specific) (rxn05441), EC 1.3.1.0
   NADH + H+ + 9-methyl-trans-dec-2-enoyl-ACP -> NAD + 9-methyl-decanoyl-ACP  (cytosol)
   Genes: peg.1807

360. 9-methyl-decanoyl-ACP:malonyl-[acyl-carrier-protein] C-acyltransferase (decarboxylating) (rxn05396), EC 2.3.1.0
   H+ + Malonyl-acyl-carrierprotein- + 9-methyl-decanoyl-ACP -> CO2 + ACP + 11-methyl-3-oxo-dodecanoyl-ACP  (cytosol)
   Genes: peg.2965

361. 11-methyl-3-oxo-dodecanoyl-ACP:NADP+ oxidoreductase (rxn05397), EC 1.1.1.0
   NADPH + H+ + 11-methyl-3-oxo-dodecanoyl-ACP <-> NADP + 11-methyl-3-hydroxy-dodecanoyl-ACP  (cytosol)
   Genes: peg.2967

362. 11-methyl-3-hydroxy-dodecanoyl-ACP hydro-lyase (rxn05398), EC 4.2.1.0
   11-methyl-3-hydroxy-dodecanoyl-ACP <-> H2O + 11-methyl-trans-dodec-2-enoyl-ACP  (cytosol)
   Genes: peg.3645

363. 11-methyl-trans-dodec-2-enoyl-ACP:NAD+ oxidoreductase (A-specific) (rxn05442), EC 1.3.1.0
   NADH + H+ + 11-methyl-trans-dodec-2-enoyl-ACP -> NAD + 11-methyl-dodecanoyl-ACP  (cytosol)
   Genes: peg.1807

364. 11-methyl-dodecanoyl-ACP:malonyl-[acyl-carrier-protein] C-acyltransferase (decarboxylating) (rxn05400), EC 2.3.1.0
   H+ + Malonyl-acyl-carrierprotein- + 11-methyl-dodecanoyl-ACP -> CO2 + ACP + 13-methyl-3-oxo-tetra-decanoyl-ACP  (cytosol)
   Genes: peg.2965

365. 13-methyl-3-oxo-tetra-decanoyl-ACP:NADP+ oxidoreductase (rxn05401), EC 1.1.1.0
   NADPH + H+ + 13-methyl-3-oxo-tetra-decanoyl-ACP <-> NADP + 13-methyl-3-hydroxy-tetra-decanoyl-ACP  (cytosol)
   Genes: peg.2967

366. 13-methyl-3-hydroxy-tetra-decanoyl-ACP hydro-lyase (rxn05402), EC 4.2.1.0
   13-methyl-3-hydroxy-tetra-decanoyl-ACP <-> H2O + 13-methyl-trans-tetra-dec-2-enoyl-ACP  (cytosol)
   Genes: peg.3645

367. 13-methyl-trans-tetra-dec-2-enoyl-ACP:NAD+ oxidoreductase (A-specific) (rxn05443), EC 1.3.1.0
   NADH + H+ + 13-methyl-trans-tetra-dec-2-enoyl-ACP -> NAD + 13-methyl-tetra-decanoyl-ACP  (cytosol)
   Genes: peg.1807

368. 13-methyl-tetra-decanoyl-ACP:malonyl-[acyl-carrier-protein] C-acyltransferase (decarboxylating) (rxn05404), EC 2.3.1.0
   H+ + Malonyl-acyl-carrierprotein- + 13-methyl-tetra-decanoyl-ACP -> CO2 + ACP + 15-methyl-3-oxo-hexa-decanoyl-ACP  (cytosol)
   Genes: peg.2965

369. 15-methyl-3-oxo-hexa-decanoyl-ACP:NADP+ oxidoreductase (rxn05405), EC 1.1.1.0
   NADPH + H+ + 15-methyl-3-oxo-hexa-decanoyl-ACP <-> NADP + 15-methyl-3-hydroxy-hexa-decanoyl-ACP  (cytosol)
   Genes: peg.2967

370. 15-methyl-3-hydroxy-hexa-decanoyl-ACP hydro-lyase (rxn05406), EC 4.2.1.0
   15-methyl-3-hydroxy-hexa-decanoyl-ACP <-> H2O + 15-methyl-trans-hexa-dec-2-enoyl-ACP  (cytosol)
   Genes: peg.3645

371. 15-methyl-trans-hexa-dec-2-enoyl-ACP:NAD+ oxidoreductase (A-specific) (rxn05444), EC 1.3.1.0
   NADH + H+ + 15-methyl-trans-hexa-dec-2-enoyl-ACP -> NAD + 15-methyl-hexa-decanoyl-ACP  (cytosol)
   Genes: peg.1807

372. 4-methyl-3-oxo-pentanoyl-ACP:NADP+ oxidoreductase (rxn05410), EC 1.1.1.0
   NADPH + H+ + 4-methyl-3-oxo-pentanoyl-ACP <-> NADP + 4-methyl-3-hydroxy-pentanoyl-ACP  (cytosol)
   Genes: peg.2967

373. 4-methyl-3-hydroxy-pentanoyl-ACP hydro-lyase (rxn05411), EC 4.2.1.0
   4-methyl-3-hydroxy-pentanoyl-ACP <-> H2O + 4-methyl-trans-pent-2-enoyl-ACP  (cytosol)
   Genes: peg.3645

374. 4-methyl-trans-pent-2-enoyl-ACP:NAD+ oxidoreductase (A-specific) (rxn05445), EC 1.3.1.0
   NADH + H+ + 4-methyl-trans-pent-2-enoyl-ACP -> NAD + 4-methyl-pentanoyl-ACP  (cytosol)
   Genes: peg.1807

375. 4-methyl-pentanoyl-ACP:malonyl-[acyl-carrier-protein] C-acyltransferase (decarboxylating) (rxn05413), EC 2.3.1.0
   H+ + Malonyl-acyl-carrierprotein- + 4-methyl-pentanoyl-ACP -> CO2 + ACP + 6-methyl-3-oxo-heptanoyl-ACP  (cytosol)
   Genes: peg.2965

376. 6-methyl-3-oxo-heptanoyl-ACP:NADP+ oxidoreductase (rxn05414), EC 1.1.1.0
   NADPH + H+ + 6-methyl-3-oxo-heptanoyl-ACP <-> NADP + 6-methyl-3-hydroxy-heptanoyl-ACP  (cytosol)
   Genes: peg.2967

377. 6-methyl-3-hydroxy-heptanoyl-ACP hydro-lyase (rxn05415), EC 4.2.1.0
   6-methyl-3-hydroxy-heptanoyl-ACP <-> H2O + 6-methyl-trans-hept-2-enoyl-ACP  (cytosol)
   Genes: peg.3645

378. 6-methyl-trans-hept-2-enoyl-ACP:NAD+ oxidoreductase (A-specific) (rxn05446), EC 1.3.1.0
   NADH + H+ + 6-methyl-trans-hept-2-enoyl-ACP -> NAD + 6-methyl-heptanoyl-ACP  (cytosol)
   Genes: peg.1807

379. 6-methyl-heptanoyl-ACP:malonyl-[acyl-carrier-protein] C-acyltransferase (decarboxylating) (rxn05417), EC 2.3.1.0
   H+ + Malonyl-acyl-carrierprotein- + 6-methyl-heptanoyl-ACP -> CO2 + ACP + 8-methyl-3-oxo-nonanoyl-ACP  (cytosol)
   Genes: peg.2965

380. 8-methyl-3-oxo-nonanoyl-ACP:NADP+ oxidoreductase (rxn05418), EC 1.1.1.0
   NADPH + H+ + 8-methyl-3-oxo-nonanoyl-ACP <-> NADP + 8-methyl-3-hydroxy-nonanoyl-ACP  (cytosol)
   Genes: peg.2967

381. 8-methyl-3-hydroxy-nonanoyl-ACP hydro-lyase (rxn05419), EC 4.2.1.0
   8-methyl-3-hydroxy-nonanoyl-ACP <-> H2O + 8-methyl-trans-non-2-enoyl-ACP  (cytosol)
   Genes: peg.3645

382. 8-methyl-trans-non-2-enoyl-ACP:NAD+ oxidoreductase (A-specific) (rxn05447), EC 1.3.1.0
   NADH + H+ + 8-methyl-trans-non-2-enoyl-ACP -> NAD + 8-methyl-nonanoyl-ACP  (cytosol)
   Genes: peg.1807

383. 8-methyl-nonanoyl-ACP:malonyl-[acyl-carrier-protein] C-acyltransferase (decarboxylating) (rxn05421), EC 2.3.1.0
   H+ + Malonyl-acyl-carrierprotein- + 8-methyl-nonanoyl-ACP -> CO2 + ACP + 10-methyl-3-oxo-undecanoyl-ACP  (cytosol)
   Genes: peg.2965

384. 10-methyl-3-oxo-undecanoyl-ACP:NADP+ oxidoreductase (rxn05422), EC 1.1.1.0
   NADPH + H+ + 10-methyl-3-oxo-undecanoyl-ACP <-> NADP + 10-methyl-3-hydroxy-undecanoyl-ACP  (cytosol)
   Genes: peg.2967

385. 10-methyl-3-hydroxy-undecanoyl-ACP hydro-lyase (rxn05423), EC 4.2.1.0
   10-methyl-3-hydroxy-undecanoyl-ACP <-> H2O + 10-methyl-trans-undec-2-enoyl-ACP  (cytosol)
   Genes: peg.3645

386. 10-methyl-trans-undec-2-enoyl-ACP:NAD+ oxidoreductase (A-specific) (rxn05448), EC 1.3.1.0
   NADH + H+ + 10-methyl-trans-undec-2-enoyl-ACP -> NAD + 10-methyl-undecanoyl-ACP  (cytosol)
   Genes: peg.1807

387. 10-methyl-undecanoyl-ACP:malonyl-[acyl-carrier-protein] C-acyltransferase (decarboxylating) (rxn05425), EC 2.3.1.0
   H+ + Malonyl-acyl-carrierprotein- + 10-methyl-undecanoyl-ACP -> CO2 + ACP + 12-methyl-3-oxo-tridecanoyl-ACP  (cytosol)
   Genes: peg.2965

388. 12-methyl-3-oxo-tridecanoyl-ACP:NADP+ oxidoreductase (rxn05426), EC 1.1.1.0
   NADPH + H+ + 12-methyl-3-oxo-tridecanoyl-ACP <-> NADP + 12-methyl-3-hydroxy-tridecanoyl-ACP  (cytosol)
   Genes: peg.2967

389. 12-methyl-3-hydroxy-tridecanoyl-ACP hydro-lyase (rxn05427), EC 4.2.1.0
   12-methyl-3-hydroxy-tridecanoyl-ACP <-> H2O + 12-methyl-trans-tridec-2-enoyl-ACP  (cytosol)
   Genes: peg.3645

390. 12-methyl-trans-tridec-2-enoyl-ACP:NAD+ oxidoreductase (A-specific) (rxn05449), EC 1.3.1.0
   NADH + H+ + 12-methyl-trans-tridec-2-enoyl-ACP -> NAD + 12-methyl-tridecanoyl-ACP  (cytosol)
   Genes: peg.1807

391. 12-methyl-tridecanoyl-ACP:malonyl-[acyl-carrier-protein] C-acyltransferase (decarboxylating) (rxn05429), EC 2.3.1.0
   H+ + Malonyl-acyl-carrierprotein- + 12-methyl-tridecanoyl-ACP -> CO2 + ACP + 14-methyl-3-oxo-pentadecanoyl-ACP  (cytosol)
   Genes: peg.2965

392. 14-methyl-3-oxo-pentadecanoyl-ACP:NADP+ oxidoreductase (rxn05430), EC 1.1.1.0
   NADPH + H+ + 14-methyl-3-oxo-pentadecanoyl-ACP <-> NADP + 14-methyl-3-hydroxy-pentadecanoyl-ACP  (cytosol)
   Genes: peg.2967

393. 14-methyl-3-hydroxy-pentadecanoyl-ACP hydro-lyase (rxn05431), EC 4.2.1.0
   14-methyl-3-hydroxy-pentadecanoyl-ACP <-> H2O + 14-methyl-trans-pentadec-2-enoyl-ACP  (cytosol)
   Genes: peg.3645

394. 14-methyl-trans-pentadec-2-enoyl-ACP:NAD+ oxidoreductase (A-specific) (rxn05450), EC 1.3.1.0
   NADH + H+ + 14-methyl-trans-pentadec-2-enoyl-ACP -> NAD + 14-methyl-pentadecanoyl-ACP  (cytosol)
   Genes: peg.1807

395. Indole-3-acetamide amidohydrolase (rxn02222), EC 3.5.1.4
   H2O + Indole-3-acetamide -> NH3 + Indoleacetate  (cytosol)
   Genes: (peg.3366) or (peg.3598)

396. FACOAL170(ISO) (rxn05252), EC 6.2.1.3
   ATP + CoA + H+ + fa11 -> PPi + AMP + fa11coa  (cytosol)
   Genes: (peg.1618) or (peg.2557) or (peg.3299 and peg.3300) or (peg.3859)

397. Ammonia transport via diffusion (rxn05466)
   NH3 [extracellular space] <-> NH3 [cytosol]
   Genes: peg.5284

398. Heme O synthase (rxn08707), EC 2.5.1.-
   H2O + Heme + Farnesyldiphosphate <-> PPi + hemeO  (cytosol)
   Genes: (peg.113) or (peg.1322)

399. Dipeptide transport via ABC system (met-ala) (rxn05536), EC 3.A.1.5.-
   H2O [cytosol] + ATP [cytosol] + met-L-ala-L [extracellular space] -> ADP [cytosol] + Phosphate [cytosol] + H+ [cytosol] + met-L-ala-L [cytosol]
   Genes: (peg.1810) or (peg.4496 and peg.4497) or (peg.4500 and peg.4502 and peg.4503 and peg.4504 and peg.4505 and peg.4506) or (peg.5314)

400. L-Valine-ABC transport (rxn05168), EC 3.6.3.22
   H2O [cytosol] + ATP [cytosol] + L-Valine [extracellular space] -> ADP [cytosol] + Phosphate [cytosol] + H+ [cytosol] + L-Valine [cytosol]
   Genes: peg.4906 and peg.4907 and peg.4908 and peg.4909 and peg.4910

401. L-valine transport in via proton symport (rxn05669)
   H+ [extracellular space] + L-Valine [extracellular space] <-> H+ [cytosol] + L-Valine [cytosol]
   Genes: (peg.1591) or (peg.1971)

402. Sarcosine:oxygen oxidoreductase (demethylating) (rxn00433), EC 1.5.3.1
   H2O + O2 + Sarcosine -> H2O2 + Glycine + Formaldehyde  (cytosol)
   Genes: (peg.1489) or (peg.5413 and peg.5415 and peg.5416)

403. Dipeptide transport via ABC system (ala-leu) (rxn05544), EC 3.6.3.23, 3.A.1.5.-
   H2O [cytosol] + ATP [cytosol] + Ala-Leu [extracellular space] -> ADP [cytosol] + Phosphate [cytosol] + H+ [cytosol] + Ala-Leu [cytosol]
   Genes: (peg.1810) or (peg.4496 and peg.4497) or (peg.4500 and peg.4502 and peg.4503 and peg.4504 and peg.4505 and peg.4506) or (peg.5314)

404. Deoxyribose transport via ABC system (rxn05549), EC 3.6.3.17
   H2O [cytosol] + ATP [cytosol] + Thyminose [extracellular space] -> ADP [cytosol] + Phosphate [cytosol] + H+ [cytosol] + Thyminose [cytosol]
   Genes: peg.1946 and peg.1947 and peg.1948

405. Betaine-ABC transport (rxn05181), EC 3.A.1.12.-
   H2O [cytosol] + ATP [cytosol] + BET [extracellular space] -> ADP [cytosol] + Phosphate [cytosol] + H+ [cytosol] + BET [cytosol]
   Genes: (peg.30) or (peg.5373 and peg.5374 and peg.5375)

406. magnesium transport in/out via permease (no H+) (rxn05616), EC 1.A.35.-.-
   Mg [extracellular space] -> Mg [cytosol]
   Genes: peg.5265

407. 2,3-Dihydroxy-3-methylbutanoate:NADP+ oxidoreductase (isomerizing) (rxn02186), EC 1.1.1.86
   NADPH + H+ + ALCTT <-> NADP + 2,3-Dihydroxy-isovalerate  (cytosol)
   Genes: peg.4692

408. Gly-Cys ABC transporters (rxn12848), EC 3.A.1.5.-
   H2O [cytosol] + ATP [cytosol] + Gly-Cys [extracellular space] -> ADP [cytosol] + Phosphate [cytosol] + Gly-Cys [cytosol]
   Genes: (peg.1810) or (peg.4496 and peg.4497) or (peg.4500 and peg.4502 and peg.4503 and peg.4504 and peg.4505 and peg.4506) or (peg.5314)

409. NAD(P) transhydrogenase (rxn10125), EC 1.6.1.1
   NADH [cytosol] + NADP [cytosol] + 2 H+ [extracellular space] <-> NAD [cytosol] + NADPH [cytosol] + 2 H+ [cytosol]
   Genes: peg.2991

410. L-methionine R-oxide transport via ABC system (rxn05614)
   H2O [cytosol] + ATP [cytosol] + L-methionine R-oxide [extracellular space] -> ADP [cytosol] + Phosphate [cytosol] + H+ [cytosol] + L-methionine R-oxide [cytosol]
   Genes: (peg.3930) or (peg.5500 and peg.5501 and peg.5502)

411. choline transport via proton symport (rxn09692)
   H+ [extracellular space] + Choline [extracellular space] -> H+ [cytosol] + Choline [cytosol]
   Genes: (peg.3932) or (peg.5288) or (peg.5372)

412. L-Leucine-ABC transport (rxn05161), EC 3.6.3.22
   H2O [cytosol] + ATP [cytosol] + L-Leucine [extracellular space] -> ADP [cytosol] + Phosphate [cytosol] + H+ [cytosol] + L-Leucine [cytosol]
   Genes: peg.4906 and peg.4907 and peg.4908 and peg.4909 and peg.4910

413. ATP:lipoate adenylyltransferase (rxn07584), EC 2.7.7.63
   ATP + H+ + Lipoate <-> PPi + Lipoyl-AMP  (cytosol)
   Genes: peg.4286

414. Hypoxanthine ion-coupled transport (rxn05201)
   H+ [extracellular space] + HYXN [extracellular space] <-> H+ [cytosol] + HYXN [cytosol]
   Genes: (peg.1520) or (peg.4717)

415. Xanthine:NAD+ oxidoreductase (rxn01297), EC 1.17.1.4
   H2O + NAD + HYXN <-> NADH + H+ + XAN  (cytosol)
   Genes: (peg.1524 and peg.1525 and peg.1931) or (peg.1931 and peg.1932 and peg.1933)

416. Xanthine ion-coupled transport (rxn05202), EC 2.A.40.-.-
   H+ [extracellular space] + XAN [extracellular space] <-> H+ [cytosol] + XAN [cytosol]
   Genes: peg.166

417. xanthine:NAD+ oxidoreductase (rxn01522), EC 1.17.1.4
   H2O + NAD + XAN <-> NADH + H+ + Urate  (cytosol)
   Genes: (peg.1524 and peg.1525 and peg.1931) or (peg.1931 and peg.1932 and peg.1933)

418. Uric acid permease (rxn05636)
   H+ [extracellular space] + Urate [extracellular space] <-> H+ [cytosol] + Urate [cytosol]
   Genes: BIOLOGGAPFILLING

419. NCAIR synthetase and NCAIR mutase (rxn05229)
   ATP + H2CO3 + AIR -> ADP + Phosphate + H+ + 5'-Phosphoribosyl-4-carboxy-5-aminoimidazole  (cytosol)
   Genes: peg.5422 and peg.5423

420. ATP synthase (four protons for one ATP) (rxn10042), EC 3.6.3.14
   ADP [cytosol] + Phosphate [cytosol] + 4 H+ [extracellular space] <-> H2O [cytosol] + ATP [cytosol] + 3 H+ [cytosol]
   Genes: peg.5552 and peg.5553 and peg.5555 and peg.5556 and peg.5558

421. NG,NG-Dimethyl-L-arginine dimethylamidohydrolase (rxn01819), EC 3.5.3.18
   H2O + NG,NG-Dimethyl-L-arginine -> Citrulline + (CH3)2NH  (cytosol)
   Genes: peg.1196

422. L-Citrulline transport in via proton symport (rxn05674)
   H+ [extracellular space] + Citrulline [extracellular space] <-> H+ [cytosol] + Citrulline [cytosol]
   Genes: BIOLOGGAPFILLING

423. Vitamin ABC transport (rxn05187)
   H2O [cytosol] + ATP [cytosol] + Vitamin B12 [extracellular space] -> ADP [cytosol] + Phosphate [cytosol] + H+ [cytosol] + Vitamin B12 [cytosol]
   Genes: peg.2912 and peg.4044

424. ATP:D-tagatose-6-phosphate 1-phosphotransferase (rxn02314), EC 2.7.1.11
   ATP + D-Tagatose 6-phosphate <-> ADP + D-Tagatose 1,6-biphosphate  (cytosol)
   Genes: peg.3561

425. Imidazole acetaldehyde:NAD+ oxidoreductase (rxn02853), EC 1.2.1.3
   H2O + NAD + Imidazole acetaldehyde <-> NADH + 2 H+ + 4-Imidazoleacetate  (cytosol)
   Genes: (peg.1984) or (peg.220) or (peg.367) or (peg.4021) or (peg.4188) or (peg.5309)

426. SERt2 (rxn05307), EC 2.A.42.-.-
   DL-Serine_C3H7NO3 [extracellular space] + H+ [extracellular space] <-> DL-Serine_C3H7NO3 [cytosol] + H+ [cytosol]
   Genes: peg.790

427. nitric oxide, NADPH2:oxygen oxidoreductase (rxn03991), EC 1.14.12.17
   NADPH + 2 O2 + 2 NO <-> NADP + H+ + 2 Nitrate  (cytosol)
   Genes: peg.2664

428. nitric oxide, NAD(P)H2:oxygen oxidoreductase (rxn03990), EC 1.14.12.17
   NADH + 2 O2 + 2 NO <-> NAD + H+ + 2 Nitrate  (cytosol)
   Genes: peg.2664

429. nitrate transport in via proton symport (rxn05627)
   H+ [extracellular space] + Nitrate [extracellular space] <-> H+ [cytosol] + Nitrate [cytosol]
   Genes: (peg.1784) or (peg.3875 and peg.3876)

430. Potassium ABC transporter (rxn10168), EC 3.6.3.10, 3.6.3.12, 7.2.2.d
   H2O [cytosol] + ATP [cytosol] + K+ [extracellular space] -> ADP [cytosol] + Phosphate [cytosol] + H+ [cytosol] + K+ [cytosol]
   Genes: peg.1634 and peg.1635 and peg.1636

431. Malate transport via proton symport (2 H) (rxn10153)
   2 H+ [extracellular space] + 2-Hydroxybutanedioic acid [extracellular space] <-> 2 H+ [cytosol] + 2-Hydroxybutanedioic acid [cytosol]
   Genes: peg.1184

432. methanesulfonate transport via ABC system (rxn05621)
   H2O [cytosol] + ATP [cytosol] + methanesulfonate [extracellular space] -> ADP [cytosol] + Phosphate [cytosol] + H+ [cytosol] + methanesulfonate [cytosol]
   Genes: (peg.2599) or (peg.3442 and peg.3443 and peg.3445 and peg.3447 and peg.3448 and peg.3449)

433. FMNH2-dependent monooxygenase (methanesulfonate) (rxn08468), EC 1.14.14.34
   O2 + FMNH2 + methanesulfonate -> H2O + FMN + Formaldehyde + Sulfite  (cytosol)
   Genes: (peg.2598 and peg.2600) or (peg.3444)

434. FMNH2:NADP+ oxidoreductase (rxn03975), EC 1.5.1.29
   NADPH + FMN + H+ -> NADP + FMNH2  (cytosol)
   Genes: peg.2357

435. FMNH2-dependent monooxygenase (sulfoacetate) (rxn08471)
   O2 + FMNH2 + Sulfoacetate -> H2O + Glyoxalate + FMN + Sulfite  (cytosol)
   Genes: (peg.2598 and peg.2600) or (peg.3444)

436. FMNH2:NAD+ oxidoreductase (rxn03974), EC 1.5.1.29
   NADH + FMN + H+ -> NAD + FMNH2  (cytosol)
   Genes: peg.2357

437. FMN-dependent monooxygenase (hexanesulfonate) (rxn10067)
   O2 + FMNH2 + hexanesulfonate -> H2O + FMN + Sulfite + hexanal  (cytosol)
   Genes: (peg.2598 and peg.2600) or (peg.3444)

438. FMN-dependent monooxygenase (taurine) (rxn05737), EC 1.14.14.5
   O2 + Taurine + FMNH2 -> H2O + FMN + Sulfite + Aminoacetaldehyde  (cytosol)
   Genes: (peg.2598 and peg.2600) or (peg.3444)

439. FMNH2-dependent monooxygenase (rxn08467), EC 1.14.14.5
   O2 + FMNH2 + Isethionate -> H2O + FMN + Sulfite + Glycolaldehyde  (cytosol)
   Genes: (peg.2598 and peg.2600) or (peg.3444)

440. glycolaldehyde:NAD+ oxidoreductase (rxn00979), EC 1.2.1.21
   H2O + NAD + Glycolaldehyde <-> NADH + 2 H+ + Glycolate  (cytosol)
   Genes: GAPFILLING

441. (S)-2-Hydroxy-acid:oxygen 2-oxidoreductase (rxn00333), EC 1.1.3.15
   O2 + Glycolate -> H2O2 + Glyoxalate  (cytosol)
   Genes: peg.5352

442. FMNH2-dependent monooxygenase (ethanesulfonate) (rxn08469)
   O2 + FMNH2 + ethanesulfonate -> H2O + FMN + Acetaldehyde + Sulfite  (cytosol)
   Genes: (peg.2598 and peg.2600) or (peg.3444)

443. FMNH2-dependent monooxygenase (butanesulfonate) (rxn08470), EC 1.14.14.5
   O2 + FMNH2 + butanesulfonate -> H2O + FMN + Sulfite + Butanal  (cytosol)
   Genes: (peg.2598 and peg.2600) or (peg.3444)

444. Orthophosphate-ABC transport (rxn05145), EC 3.6.3.27, 3.A.1.7.-, 7.3.2.1
   H2O [cytosol] + ATP [cytosol] + Phosphate [extracellular space] <-> ADP [cytosol] + 2 Phosphate [cytosol] + H+ [cytosol]
   Genes: peg.5363 and peg.5365 and peg.5366

445. D-Glucuronolactone:NAD+ oxidoreductase (rxn02122), EC 1.2.1.3
   2 H2O + NAD + Glucurone <-> NADH + 3 H+ + D-Glucarate  (cytosol)
   Genes: peg.2217

446. 3-Oxooctodecanoyl-ACP:malonyl-[acyl-carrier-protein] C-acyltransferase (decarboxylating) (rxn05460), EC 2.3.1.0
   H+ + hexadecanoyl-acp + Malonyl-acyl-carrierprotein- -> CO2 + ACP + 3-Oxooctodecanoyl-ACP  (cytosol)
   Genes: peg.2965